Glyoxylate Metabolism in Serratia fonticola DSM 4576
Subsystem of EMBL GEMs Serratia fonticola DSM 4576, a genome-scale metabolic model of Serratia fonticola DSM 4576. It holds 3 reactions and 3 genes.
The model file names no subsystems; reactions are grouped by the subsystem or pathway that their identifiers have in BiGG, VMH, KEGG or MetaCyc, so a group may be only a fragment of its pathway.

- 2 Glyoxylate + H+ -> 2-Hydroxy-3-oxopropanoate + CO2 in the cytosol. Glyoxalate carboligase (EC 4.1.1.47), encoded by gcl.
- Glyoxylate + H+ + NADH -> Glycolate + NAD+ in the cytosol. Glycolate dehydrogenase (NAD) (EC 1.1.1.79), encoded by ghrB or ghrA.
- Glyoxylate + H+ + NADPH -> Glycolate + NADP+ in the cytosol. Glycolate dehydrogenase (NADP) (EC 1.1.1.79), encoded by ghrB or ghrA.